Cysteine and methionine metabolism in an organism or community that the file does not name
Subsystem of S63_minglc_871_04-11-2021 (andreas-wagner-uzh/community-assembly-2022), a genome-scale metabolic model of an organism or community that the file does not name. It holds 15 reactions.
The model file names no subsystems; reactions are grouped by the subsystem or pathway that their identifiers have in BiGG, VMH, KEGG or MetaCyc, so a group may be only a fragment of its pathway.

1. 3-SULFINYL-PYRUVATE-SPON-RXN (R04861)
   H2O + 3-Sulfinopyruvate -> Pyruvate + Sulfite  (cytosol)

2. L-Cysteine L-homocysteine-lyase (deaminating) (R00782)
   H2O + L-Cysteine <-> NH3 + Pyruvate + H2S  (cytosol)

3. O-Succinyl-L-homoserine succinate-lyase (adding cysteine) (R01288)
   H2S + O-Succinyl-L-homoserine -> Succinate + Homocysteine  (cytosol)

4. 3-sulfolactate bisulfite-lyase (R07633)
   3-Sulfolactate -> Pyruvate + H+ + Sulfite  (cytosol)

5. L-2-Amino-3-mercaptopropionic acid racemase (R00903)
   L-Cysteine -> D-Cysteine  (cytosol)

6. D-Cysteine sulfide-lyase (deaminating) (R01874)
   H2O + D-Cysteine -> NH3 + Pyruvate + H2S  (cytosol)

7. L-cysteate bisulfite-lyase (deaminating) (R07634)
   H2O + L-Cysteate -> NH3 + Pyruvate + H+ + Sulfite  (cytosol)

8. S-Methyl-5-thio-D-ribulose-1-phosphate hydro-lyase (R07392)
   methylthioribulose-1-phosphate -> H2O + 2,3-diketo5-methylthio-1-phosphopentane  (cytosol)

9. S-Adenosyl-L-methionine methylthioadenosine-lyase (R00179)
   S-Adenosyl-L-methionine -> 5mta + 1-Aminocyclopropane-1-carboxylate  (cytosol)

10. 1-aminocyclopropane-1-carboxylate oxygenase (ethylene-forming) (R07214)
   O2 + L-Ascorbate + 1-Aminocyclopropane-1-carboxylate -> 2 H2O + CO2 + H+ + HCN + Dehydroascorbate + Ethylene  (cytosol)

11. S-Adenosyl-L-homocysteine hydrolase (R00192)
   H2O + S-Adenosyl-homocysteine -> Homocysteine + adn  (cytosol)

12. L-Methionine methanethiol-lyase (deaminating) (R00654)
   H2O + L-Methionine -> NH3 + 2-Oxobutyrate + MTTL  (cytosol)

13. NADH:L-cystine oxidoreductase (R00892)
   NAD + 2 L-Cysteine <-> NADH + H+ + L-Cystine  (cytosol)

14. O-Acetyl-L-homoserine succinate-lyase (adding cysteine) (R03217)
   L-Cysteine + O-Acetyl-L-homoserine -> Acetate + (2R)-2-azaniumyl-4-{[(2R)-2-azaniumyl-2-carboxylatoethyl]sulfanyl}butanoate  (cytosol)

15. (R)-2-hydroxyacid:NAD+ oxidoreductase (R07136)
   NAD + (2R)-3-Sulfolactate <-> NADH + H+ + 3-Sulfopyruvate  (cytosol)